A KEGG organism pathway
Organism: Erwinia rhapontici (Prokaryotes > Bacteria > Enterobacteria > Erwinia) (part 5 of 8)
Projected from a reference pathway through KEGG orthologs, so not all of it need apply to this organism.

Reaction sequence 80 (genes listed for only part of it)
2. L-Ascorbate 6-phosphate <=> 3-Dehydro-L-gulonate 6-phosphate. Reaction R07677. No gene is listed for this step.
3. 3-Dehydro-L-gulonate 6-phosphate <=> L-Xylulose 5-phosphate. 3-Dehydro-L-gulonate 6-phosphate + H+ <=> L-Xylulose 5-phosphate + CO2 (R07125, EC 4.1.1.85). Catalysed by 3-dehydro-L-gulonate-6-phosphate decarboxylase: ulaD (LJN55_21175).
4. L-Xylulose 5-phosphate <=> L-Ribulose 5-phosphate. Reaction R03244. No gene is listed for this step.
5. L-Ribulose 5-phosphate <=> D-Xylulose 5-phosphate (R05850, EC 5.1.3.4). Catalysed by L-ribulose-5-phosphate 4-epimerase: araD (LJN55_11030), araD (LJN55_21185).

Reaction sequence 81 (genes listed for only part of it)
1. L-Methionine <=> S-Adenosyl-L-methionine. Reaction R00177 (metK), as in step 1 of reaction sequence 6.
2. S-Adenosyl-L-methionine <=> S-Adenosyl-L-homocysteine. Reaction R10404. No gene is listed for this step.
3. S-Adenosyl-L-homocysteine <=> S-Ribosyl-L-homocysteine. S-Adenosyl-L-homocysteine + H2O <=> S-Ribosyl-L-homocysteine + Adenine (R00194, EC 3.2.2.9). Catalysed by adenosylhomocysteine nucleosidase: mtnN.
4. S-Ribosyl-L-homocysteine <=> L-Homocysteine. S-Ribosyl-L-homocysteine <=> (S)-4,5-Dihydroxypentane-2,3-dione + L-Homocysteine (R01291, EC 4.4.1.21). Catalysed by S-ribosylhomocysteine lyase: LJN55_04070, luxS (LJN55_17885).
5. L-Homocysteine <=> L-Cystathionine. Reaction R10305. No gene is listed for this step.
6. L-Cystathionine <=> L-Cysteine. Reaction R01001. No gene is listed for this step.

Reaction sequence 82 (genes listed for only part of it)
1. Sedoheptulose 7-phosphate <=> D-glycero-alpha-D-manno-Heptose 7-phosphate (R09769, EC 5.3.1.28). Catalysed by D-sedoheptulose 7-phosphate isomerase: lpcA.
2. D-glycero-alpha-D-manno-Heptose 7-phosphate <=> D-glycero-alpha-D-manno-Heptose 1,7-bisphosphate. Reaction R09770. No gene is listed for this step.
3. D-glycero-alpha-D-manno-Heptose 1,7-bisphosphate <=> D-glycero-alpha-D-manno-Heptose 1-phosphate. D-glycero-alpha-D-manno-Heptose 1,7-bisphosphate + H2O <=> D-glycero-alpha-D-manno-Heptose 1-phosphate + Orthophosphate (R09771, EC 3.1.3.83). Catalysed by D-glycero-D-manno-heptose 1,7-bisphosphate phosphatase: gmhB.
4. D-glycero-alpha-D-manno-Heptose 1-phosphate <=> GDP-D-glycero-alpha-D-manno-heptose. Reaction R09772. No gene is listed for this step.

Further reactions
* (3R)-3-Hydroxybutanoyl-[acyl-carrier protein] <=> But-2-enoyl-[acyl-carrier protein]. (3R)-3-Hydroxybutanoyl-[acyl-carrier protein] <=> But-2-enoyl-[acyl-carrier protein] + H2O (R04428, EC 4.2.1.59). Catalysed by 3-hydroxyacyl-[acyl-carrier protein] dehydratase / trans-2-decenoyl-[acyl-carrier protein] isomerase: fabA (LJN55_07680); 3-hydroxyacyl-[acyl-carrier-protein] dehydratase: fabZ (LJN55_18805).
* (3R)-3-Hydroxyhexanoyl-[acyl-carrier protein] <=> trans-Hex-2-enoyl-[acp]. (3R)-3-Hydroxyhexanoyl-[acyl-carrier protein] <=> trans-Hex-2-enoyl-[acp] + H2O (R04954, EC 4.2.1.59). Catalysed by 3-hydroxyacyl-[acyl-carrier protein] dehydratase / trans-2-decenoyl-[acyl-carrier protein] isomerase: fabA; 3-hydroxyacyl-[acyl-carrier-protein] dehydratase: fabZ.
* (3R)-3-Hydroxyoctanoyl-[acyl-carrier protein] <=> trans-Oct-2-enoyl-[acp]. (3R)-3-Hydroxyoctanoyl-[acyl-carrier protein] <=> trans-Oct-2-enoyl-[acp] + H2O (R04537, EC 4.2.1.59). Catalysed by 3-hydroxyacyl-[acyl-carrier protein] dehydratase / trans-2-decenoyl-[acyl-carrier protein] isomerase: fabA; 3-hydroxyacyl-[acyl-carrier-protein] dehydratase: fabZ.
* (3R)-3-Hydroxydecanoyl-[acyl-carrier protein] <=> trans-Dec-2-enoyl-[acp]. (3R)-3-Hydroxydecanoyl-[acyl-carrier protein] <=> trans-Dec-2-enoyl-[acp] + H2O (R04535, EC 4.2.1.59). Catalysed by 3-hydroxyacyl-[acyl-carrier protein] dehydratase / trans-2-decenoyl-[acyl-carrier protein] isomerase: fabA; 3-hydroxyacyl-[acyl-carrier-protein] dehydratase: fabZ.
* (3R)-3-Hydroxydodecanoyl-[acyl-carrier protein] <=> trans-Dodec-2-enoyl-[acp]. (3R)-3-Hydroxydodecanoyl-[acyl-carrier protein] <=> trans-Dodec-2-enoyl-[acp] + H2O (R04965, EC 4.2.1.59). Catalysed by 3-hydroxyacyl-[acyl-carrier protein] dehydratase / trans-2-decenoyl-[acyl-carrier protein] isomerase: fabA; 3-hydroxyacyl-[acyl-carrier-protein] dehydratase: fabZ.
* (3R)-3-Hydroxytetradecanoyl-[acyl-carrier protein] <=> trans-Tetradec-2-enoyl-[acp]. (3R)-3-Hydroxytetradecanoyl-[acyl-carrier protein] <=> trans-Tetradec-2-enoyl-[acp] + H2O (R04568, EC 4.2.1.59). Catalysed by 3-hydroxyacyl-[acyl-carrier protein] dehydratase / trans-2-decenoyl-[acyl-carrier protein] isomerase: fabA; 3-hydroxyacyl-[acyl-carrier-protein] dehydratase: fabZ.
* (3R)-3-Hydroxypalmitoyl-[acyl-carrier protein] <=> trans-Hexadec-2-enoyl-[acp]. (3R)-3-Hydroxypalmitoyl-[acyl-carrier protein] <=> trans-Hexadec-2-enoyl-[acp] + H2O (R04544, EC 4.2.1.59). Catalysed by 3-hydroxyacyl-[acyl-carrier protein] dehydratase / trans-2-decenoyl-[acyl-carrier protein] isomerase: fabA; 3-hydroxyacyl-[acyl-carrier-protein] dehydratase: fabZ.
* Acetyl-CoA <=> Malonyl-CoA. ATP + Acetyl-CoA + HCO3- <=> ADP + Orthophosphate + Malonyl-CoA (R00742, EC 6.4.1.2). Catalysed by acetyl-CoA carboxylase, biotin carboxylase subunit: accC (LJN55_02325); acetyl-CoA carboxylase carboxyl transferase subunit alpha: accA (LJN55_18780); acetyl-CoA carboxylase carboxyl transferase subunit beta: accD (LJN55_16130); acetyl-CoA carboxylase biotin carboxyl carrier protein: accB (LJN55_02330).
* 3-Hydroxypropionyl-CoA <=> Propenoyl-CoA. 3-Hydroxypropionyl-CoA <=> Propenoyl-CoA + H2O (R03045, EC 4.2.1.17). Catalysed by 3-hydroxyacyl-CoA dehydrogenase / enoyl-CoA hydratase / 3-hydroxybutyryl-CoA epimerase: fadJ; 3-hydroxyacyl-CoA dehydrogenase / enoyl-CoA hydratase / 3-hydroxybutyryl-CoA epimerase / enoyl-CoA isomerase: fadB.
* Malonyl-CoA + Acyl-carrier protein <=> Malonyl-[acyl-carrier protein]. Malonyl-CoA + Acyl-carrier protein <=> CoA + Malonyl-[acyl-carrier protein] (R01626, EC 2.3.1.39). Catalysed by [acyl-carrier-protein] S-malonyltransferase: fabD (LJN55_08365).
* Acetaldehyde <=> Acetyl-CoA. Acetaldehyde + CoA + NAD+ <=> Acetyl-CoA + NADH + H+ (R00228, EC 1.2.1.10). Catalysed by acetaldehyde dehydrogenase / alcohol dehydrogenase: adhE (LJN55_12855).
* 3-Oxo-OPC8-CoA <=> OPC6-CoA. OPC6-CoA + Acetyl-CoA <=> CoA + 3-Oxo-OPC8-CoA (R07891, EC 2.3.1.16). Catalysed by acetyl-CoA acyltransferase: fadI, fadA.
* 3-Oxo-OPC6-CoA <=> OPC4-CoA. OPC4-CoA + Acetyl-CoA <=> CoA + 3-Oxo-OPC6-CoA (R07895, EC 2.3.1.16). Catalysed by acetyl-CoA acyltransferase: fadI, fadA.
* 3-Oxo-OPC4-CoA <=> (+)-7-Isojasmonic acid CoA. (+)-7-Isojasmonic acid CoA + Acetyl-CoA <=> CoA + 3-Oxo-OPC4-CoA (R07899, EC 2.3.1.16). Catalysed by acetyl-CoA acyltransferase: fadI, fadA.
* 2-Oxoglutarate <=> L-Glutamate. L-Glutamate + NADP+ + H2O <=> 2-Oxoglutarate + Ammonia + NADPH + H+ (R00248, EC 1.4.1.3, 1.4.1.4). Catalysed by glutamate dehydrogenase (NAD(P)+): LJN55_12250; glutamate dehydrogenase (NADP+): gdhA (LJN55_21360).
* D-Erythrose 4-phosphate + Glycerone phosphate <=> Sedoheptulose 1,7-bisphosphate. Sedoheptulose 1,7-bisphosphate <=> Glycerone phosphate + D-Erythrose 4-phosphate (R01829, EC 4.1.2.13). Catalysed by fructose-bisphosphate aldolase, class II: LJN55_03270, LJN55_03275, fbaA; fructose-bisphosphate aldolase, class I: fbaB.
* 5-Aminopentanoate <=> 5-Oxopentanoate. 5-Aminopentanoate + 2-Oxoglutarate <=> 5-Oxopentanoate + L-Glutamate (R02274, EC 2.6.1.48). Catalysed by 4-aminobutyrate aminotransferase / (S)-3-amino-2-methylpropionate transaminase / 5-aminovalerate transaminase: gabT.
* 5-Oxopentanoate <=> Glutarate. 5-Oxopentanoate + NAD+ + H2O <=> Glutarate + NADH + H+ (R02401, EC 1.2.1.20). Catalysed by succinate-semialdehyde dehydrogenase / glutarate-semialdehyde dehydrogenase: LJN55_07815.
* Hydroxypyruvate <=> D-Glycerate. D-Glycerate + NAD+ <=> Hydroxypyruvate + NADH + H+ (R01388, EC 1.1.1.81). Catalysed by glyoxylate/hydroxypyruvate/2-ketogluconate reductase: ghrB (LJN55_00075); glyoxylate/hydroxypyruvate reductase: LJN55_09575, ghrA (LJN55_13655).
* D-Glycerate <=> 2-Phospho-D-glycerate. D-Glycerate + ATP <=> 2-Phospho-D-glycerate + ADP (R08572, EC 2.7.1.165). Catalysed by glycerate 2-kinase: LJN55_09225.
* alpha-D-Glucose 6-phosphate <=> beta-D-Glucose 6-phosphate (R02739, EC 5.1.3.15, 5.3.1.9). Catalysed by glucose-6-phosphate 1-epimerase: LJN55_12975; glucose-6-phosphate isomerase: pgi.
* 2-Phosphoglycolate <=> Glycolate. 2-Phosphoglycolate + H2O <=> Glycolate + Orthophosphate (R01334, EC 3.1.3.18). Catalysed by phosphoglycolate phosphatase: LJN55_01830.
* Hydroxypyruvate <=> D-Glycerate. D-Glycerate + NADP+ <=> Hydroxypyruvate + NADPH + H+ (R01392, EC 1.1.1.79, 1.1.1.81). Catalysed by glyoxylate/hydroxypyruvate/2-ketogluconate reductase: ghrB; glyoxylate/hydroxypyruvate reductase: LJN55_09575, ghrA.
* Malonyl-[acyl-carrier protein] <=> Malonyl-[acp] methyl ester. S-Adenosyl-L-methionine + Malonyl-[acyl-carrier protein] <=> S-Adenosyl-L-homocysteine + Malonyl-[acp] methyl ester (R09543, EC 2.1.1.197). Catalysed by malonyl-CoA O-methyltransferase: bioC (LJN55_06700).
* 3-Hydroxyglutaryl-[acp] methyl ester <=> Enoylglutaryl-[acp] methyl ester. 3-Hydroxyglutaryl-[acp] methyl ester <=> Enoylglutaryl-[acp] methyl ester + H2O (R10117, EC 4.2.1.59). Catalysed by 3-hydroxyacyl-[acyl-carrier-protein] dehydratase: fabZ.
* 3-Hydroxypimeloyl-[acp] methyl ester <=> Enoylpimeloyl-[acp] methyl ester. 3-Hydroxypimeloyl-[acp] methyl ester <=> Enoylpimeloyl-[acp] methyl ester + H2O (R10121, EC 4.2.1.59). Catalysed by 3-hydroxyacyl-[acyl-carrier-protein] dehydratase: fabZ.
* Pimeloyl-[acyl-carrier protein] methyl ester <=> Pimeloyl-[acyl-carrier protein]. Pimeloyl-[acyl-carrier protein] methyl ester + H2O <=> Pimeloyl-[acyl-carrier protein] + Methanol (R09725, EC 3.1.1.85). Catalysed by pimeloyl-[acyl-carrier protein] methyl ester esterase: bioH (LJN55_01705).
* Uridine <=> alpha-D-Ribose 1-phosphate. Uridine + Orthophosphate <=> Uracil + alpha-D-Ribose 1-phosphate (R01876, EC 2.4.2.2, 2.4.2.3). Catalysed by uridine phosphorylase: udp (LJN55_21915); purine/pyrimidine-nucleoside phosphorylase: ppnP.
* D-Xylulose <=> D-Xylulose 5-phosphate. ATP + D-Xylulose <=> ADP + D-Xylulose 5-phosphate (R01639, EC 2.7.1.17). Catalysed by xylulokinase: xylB (LJN55_05910), xylB (LJN55_13970).
* Cob(II)yrinate a,c diamide <=> Adenosyl cobyrinate a,c diamide. 2 ATP + 2 Cob(II)yrinate a,c diamide + [Reduced NADPH---hemoprotein reductase] <=> 2 Triphosphate + 2 Adenosyl cobyrinate a,c diamide + [Oxidized NADPH---hemoprotein reductase] (R12184, EC 2.5.1.17). Catalysed by cob(I)alamin adenosyltransferase: cobO (LJN55_12700).
* 5-Carboxy-2-pentenoyl-CoA <=> (3S)-3-Hydroxyadipyl-CoA. 5-Carboxy-2-pentenoyl-CoA + H2O <=> (3S)-3-Hydroxyadipyl-CoA (R06942, EC 4.2.1.17). Catalysed by 3-hydroxyacyl-CoA dehydrogenase / enoyl-CoA hydratase / 3-hydroxybutyryl-CoA epimerase: fadJ; 3-hydroxyacyl-CoA dehydrogenase / enoyl-CoA hydratase / 3-hydroxybutyryl-CoA epimerase / enoyl-CoA isomerase: fadB.
* (3S)-3-Hydroxyadipyl-CoA <=> 3-Oxoadipyl-CoA. (3S)-3-Hydroxyadipyl-CoA + NAD+ <=> 3-Oxoadipyl-CoA + NADH + H+ (R06941, EC 1.1.1.35). Catalysed by 3-hydroxyacyl-CoA dehydrogenase / enoyl-CoA hydratase / 3-hydroxybutyryl-CoA epimerase: fadJ; 3-hydroxyacyl-CoA dehydrogenase / enoyl-CoA hydratase / 3-hydroxybutyryl-CoA epimerase / enoyl-CoA isomerase: fadB.
* 3-Oxoadipyl-CoA <=> Succinyl-CoA. Succinyl-CoA + Acetyl-CoA <=> CoA + 3-Oxoadipyl-CoA (R00829, EC 2.3.1.16). Catalysed by acetyl-CoA acyltransferase: fadI, fadA.
* 3,4-Dihydroxy-L-phenylalanine <=> 4,5-seco-Dopa. 3,4-Dihydroxy-L-phenylalanine + Oxygen <=> 4,5-seco-Dopa (R08836, EC 1.13.11.-). Catalysed by 4,5-DOPA dioxygenase extradiol: ygiD (LJN55_03190).
* Coproporphyrin III <=> Fe-coproporphyrin III. Fe-coproporphyrin III + 2 H+ <=> Coproporphyrin III + Fe2+ (R11329, EC 4.99.1.9). Catalysed by protoporphyrin/coproporphyrin ferrochelatase: hemH.
* L-Leucine <=> 4-Methyl-2-oxopentanoate. L-Leucine + 2-Oxoglutarate <=> 4-Methyl-2-oxopentanoate + L-Glutamate (R01090, EC 2.6.1.42). Catalysed by branched-chain amino acid aminotransferase: LJN55_22225.
* D-Fructose 6-phosphate <=> D-Mannose 6-phosphate. D-Mannose 6-phosphate <=> D-Fructose 6-phosphate (R00772, EC 5.3.1.8). Catalysed by mannose-6-phosphate isomerase: manA (LJN55_10855).
* Oxaloacetate <=> L-Aspartate. L-Aspartate + 2-Oxoglutarate <=> Oxaloacetate + L-Glutamate (R00355, EC 2.6.1.1). Catalysed by aspartate aminotransferase: LJN55_14945; aspartate aminotransferase: LJN55_07585.
* Pyruvate <=> L-Alanine. L-Alanine + 2-Oxoglutarate <=> Pyruvate + L-Glutamate (R00258, EC 2.6.1.2). Catalysed by alanine-synthesizing transaminase: LJN55_15965.
* N-Acetyl-L-citrulline <=> L-Citrulline. N-Acetyl-L-citrulline + H2O <=> Acetate + L-Citrulline (R09107, EC 3.5.1.16). Catalysed by acetylornithine deacetylase: argE.
* Anthraniloyl-CoA <=> 2-Methylquinolin-4-ol. Anthraniloyl-CoA + 2 Malonyl-CoA <=> 2-Methylquinolin-4-ol + 3 CO2 + 3 CoA (R12049, EC 2.3.1.-). Catalysed by acyl carrier protein: acpP (LJN55_08375), LJN55_09970.
* Indoleglycerol phosphate <=> Indole. Indoleglycerol phosphate <=> Indole + D-Glyceraldehyde 3-phosphate (R02340, EC 4.2.1.20). Catalysed by tryptophan synthase alpha chain: trpA; tryptophan synthase beta chain: trpB.
* Acetate <=> Acetyl-CoA. ATP + Acetate + CoA <=> AMP + Diphosphate + Acetyl-CoA (R00235, EC 6.2.1.1). Catalysed by acetyl-CoA synthetase: acs (LJN55_21240).
* L-Gulonate <=> L-Gulono-1,4-lactone. L-Gulono-1,4-lactone + H2O <=> L-Gulonate (R02933, EC 3.1.1.17). Catalysed by gluconolactonase: LJN55_21150.
* 5,10-Methylenetetrahydrofolate <=> 5-Methyltetrahydrofolate. 5-Methyltetrahydrofolate + NAD+ <=> 5,10-Methylenetetrahydrofolate + NADH + H+ (R07168, EC 1.5.1.54). Catalysed by methylenetetrahydrofolate reductase (NADH): metF (LJN55_22355).
* L-4-Hydroxyphenylglycine + L-Arginine + L-Serine <=> Nocardicin G. 5 ATP + 3 L-4-Hydroxyphenylglycine + L-Arginine + L-Serine + H2O <=> 5 AMP + 5 Diphosphate + Nocardicin G + L-4-Hydroxyphenylglycyl-L-arginine (R10880). Catalysed by MbtH protein: LJN55_09055.
* Thiamin monophosphate <=> Thiamine. Thiamin monophosphate + H2O <=> Thiamine + Orthophosphate (R02135, EC 3.1.3.1, 3.1.3.100). Catalysed by alkaline phosphatase: phoA; ribosome biogenesis GTPase / thiamine phosphate phosphatase: rsgA (LJN55_20850).
* 2-trans,6-trans-Farnesal <=> Farnesoic acid. 2-trans,6-trans-Farnesal + NAD+ + H2O <=> Farnesoic acid + NADH + H+ (R08146, EC 1.2.1.3). Catalysed by aldehyde dehydrogenase (NAD+): LJN55_09530.
* L-Threonine <=> 2-Oxobutanoate. L-Threonine <=> 2-Oxobutanoate + Ammonia (R00996, EC 4.3.1.19). Catalysed by threonine dehydratase: LJN55_09380, ilvA (LJN55_22215); L-serine/L-threonine ammonia-lyase: LJN55_04595.
* (Gal)1 (GlcNAc)2 (S)1 <=> (Gal)1 (GlcNAc)1 (S)1. G13074 + H2O <=> G01391 + N-Acetyl-D-glucosamine (R07809, EC 3.2.1.52). Catalysed by hexosaminidase: LJN55_02820.
* (Gal)1 (GlcNAc)2 (S)2 <=> (Gal)1 (GlcNAc)1 (S)1. G13073 + H2O <=> G01391 + N-Acetyl-D-glucosamine 6-sulfate (R07810, EC 3.2.1.52). Catalysed by hexosaminidase: LJN55_02820.
* 7,8-Dihydroneopterin 3'-triphosphate <=> 6-Pyruvoyltetrahydropterin. 7,8-Dihydroneopterin 3'-triphosphate <=> 6-Pyruvoyltetrahydropterin + Triphosphate (R04286, EC 4.2.3.12). Catalysed by 6-pyruvoyltetrahydropterin/6-carboxytetrahydropterin synthase: queD.
* Ammonia <=> L-Glutamine. ATP + L-Glutamate + Ammonia <=> ADP + Orthophosphate + L-Glutamine (R00253, EC 6.3.1.2). Catalysed by glutamine synthetase: glnA (LJN55_23045).
* (2R)-3-Sulfolactate <=> 3-Sulfopyruvate. (2R)-3-Sulfolactate + NAD+ <=> 3-Sulfopyruvate + NADH + H+ (R07136, EC 1.1.1.37). Catalysed by malate dehydrogenase: mdh.
* L-Aspartate 4-semialdehyde <=> L-2,4-Diaminobutanoate. L-Glutamate + L-Aspartate 4-semialdehyde <=> 2-Oxoglutarate + L-2,4-Diaminobutanoate (R06977, EC 2.6.1.76). Catalysed by diaminobutyrate-2-oxoglutarate transaminase: LJN55_03330.
* D-Glucuronate <=> D-Fructuronate (R01482, EC 5.3.1.12). Catalysed by glucuronate isomerase: uxaC (LJN55_20415).
* D-Mannonate <=> 2-Dehydro-3-deoxy-D-gluconate. D-Mannonate <=> 2-Dehydro-3-deoxy-D-gluconate + H2O (R05606, EC 4.2.1.8). Catalysed by mannonate dehydratase: uxuA (LJN55_01375).
* 4-Maleylacetoacetate <=> 4-Fumarylacetoacetate (R03181, EC 5.2.1.2). Catalysed by maleylacetoacetate isomerase: maiA (LJN55_03895).
* O-Phospho-L-homoserine <=> L-Threonine. O-Phospho-L-homoserine + H2O <=> L-Threonine + Orthophosphate (R01466, EC 4.2.3.1). Catalysed by threonine synthase: thrC (LJN55_19755).
* Reduced FMN <=> FMN. Reduced FMN + NAD+ <=> FMN + NADH + H+ (R05705, EC 1.5.1.41). Catalysed by NAD(P)H-flavin reductase: fre (LJN55_21860).
* D-Galacturonate <=> D-Tagaturonate (R01983, EC 5.3.1.12). Catalysed by glucuronate isomerase: uxaC.
* 1-Dephospho-KDO2-lipid A <=> 1-PEtN-KDO2-lipid A. Phosphatidylethanolamine + 1-Dephospho-KDO2-lipid A <=> Diacylglycerol + 1-PEtN-KDO2-lipid A (R12202, EC 2.7.8.43). Catalysed by lipid A ethanolaminephosphotransferase: eptA (LJN55_10600).
* L-Serine <=> Pyruvate. L-Serine <=> Pyruvate + Ammonia (R00220, EC 4.3.1.17, 4.3.1.19). Catalysed by L-serine dehydratase: LJN55_13120; threonine dehydratase: LJN55_09380, ilvA; L-serine/L-threonine ammonia-lyase: LJN55_04595.
* 3-Aminopropanal <=> beta-Alanine. 3-Aminopropanal + NAD+ + H2O <=> beta-Alanine + NADH + H+ (R00904, EC 1.2.1.3). Catalysed by aldehyde dehydrogenase (NAD+): LJN55_09530.
* 8-Amino-7-(carboxyamino)nonanoate <=> Dethiobiotin. 8-Amino-7-(carboxyamino)nonanoate + ATP <=> Dethiobiotin + ADP + Orthophosphate (R12934, EC 6.3.3.3). Catalysed by dethiobiotin synthetase: bioD.
* Decaprenol phosphate + UDP-N-acetyl-D-glucosamine <=> GlcNAc-pyrophosphoryldecaprenol. UDP-N-acetyl-D-glucosamine + Decaprenol phosphate <=> UMP + GlcNAc-pyrophosphoryldecaprenol (R12075, EC 2.7.8.35). Catalysed by UDP-GlcNAc:undecaprenyl-phosphate/decaprenyl-phosphate GlcNAc-1-phosphate transferase: wecA (LJN55_22170).
* S-Adenosyl-L-methionine <=> S-Adenosyl-L-homocysteine. S-Adenosyl-L-methionine + DNA cytosine <=> S-Adenosyl-L-homocysteine + 5-Methylcytosine in DNA (R04858, EC 2.1.1.37). Catalysed by DNA (cytosine-5)-methyltransferase 1: LJN55_13825, LJN55_20155, LJN55_22690.
* 1D-myo-Inositol 3-phosphate <=> myo-Inositol. 1D-myo-Inositol 3-phosphate + H2O <=> myo-Inositol + Orthophosphate (R01187, EC 3.1.3.25). Catalysed by myo-inositol-1(or 4)-monophosphatase: LJN55_09245, suhB (LJN55_17360).
* N4-Acetylaminobutanal <=> 4-Acetamidobutanoate. N4-Acetylaminobutanal + NAD+ + H2O <=> 4-Acetamidobutanoate + NADH + H+ (R05050, EC 1.2.1.3). Catalysed by aldehyde dehydrogenase (NAD+): LJN55_09530.
* 4-(L-gamma-Glutamylamino)butanoate <=> 4-Aminobutanoate. 4-(L-gamma-Glutamylamino)butanoate + H2O <=> 4-Aminobutanoate + L-Glutamate (R07419, EC 3.5.1.94). Catalysed by gamma-glutamyl-gamma-aminobutyrate hydrolase: puuD (LJN55_15060).
* D-arabino-Hex-3-ulose 6-phosphate <=> D-Fructose 6-phosphate (R05339, EC 5.3.1.27). Catalysed by 6-phospho-3-hexuloisomerase: LJN55_13995.
* (S)-Malate <=> Pyruvate + CO2. (S)-Malate + NADP+ <=> Pyruvate + CO2 + NADPH + H+ (R00216, EC 1.1.1.40). Catalysed by malate dehydrogenase (oxaloacetate-decarboxylating)(NADP+): maeB (LJN55_16935).
* sn-Glycerol 3-phosphate <=> 1-Acyl-sn-glycerol 3-phosphate. sn-Glycerol 3-phosphate + Acyl-CoA <=> 1-Acyl-sn-glycerol 3-phosphate + CoA (R00851, EC 2.3.1.15). Catalysed by glycerol-3-phosphate O-acyltransferase: plsB (LJN55_21535).
* 2,5-Dioxopentanoate <=> 2-Oxoglutarate. 2,5-Dioxopentanoate + NADP+ + H2O <=> 2-Oxoglutarate + NADPH + H+ (R00264, EC 1.2.1.3). Catalysed by aldehyde dehydrogenase (NAD+): LJN55_09530.
* (S)-1-Pyrroline-5-carboxylate <=> L-Proline. L-Proline + NAD+ <=> (S)-1-Pyrroline-5-carboxylate + NADH + H+ (R01248, EC 1.5.1.2). Catalysed by pyrroline-5-carboxylate reductase: proC.
* 1,6-Anhydro-N-acetyl-beta-muramate <=> N-Acetylmuramic acid 6-phosphate. ATP + 1,6-Anhydro-N-acetyl-beta-muramate + H2O <=> ADP + N-Acetylmuramic acid 6-phosphate (R12755, EC 2.7.1.170). Catalysed by anhydro-N-acetylmuramic acid kinase: anmK (LJN55_10650).
* Prephenate <=> L-Arogenate. Oxaloacetate + L-Arogenate <=> L-Aspartate + Prephenate (R01731, EC 2.6.1.57). Catalysed by aromatic-amino-acid transaminase: LJN55_21465.
* L-Arogenate <=> L-Phenylalanine. L-Arogenate <=> L-Phenylalanine + H2O + CO2 (R00691, EC 4.2.1.51). Catalysed by chorismate mutase / prephenate dehydratase: pheA.
* Nitrate <=> Nitrite. Nitrate + Hydroquinone <=> Nitrite + Quinone + H2O (R09497, EC 1.7.5.1). Catalysed by nitrate reductase / nitrite oxidoreductase, alpha subunit: LJN55_18020; nitrate reductase / nitrite oxidoreductase, beta subunit: narH; nitrate reductase gamma subunit: narI.
* UDP-glucuronate <=> UDP-D-galacturonate (R01385, EC 5.1.3.6). Catalysed by UDP-glucuronate 4-epimerase: LJN55_12870.
* Hexadecanoic acid <=> Palmitoyl-CoA. ATP + Hexadecanoic acid + CoA <=> AMP + Palmitoyl-CoA + Diphosphate (R01280, EC 6.2.1.3). Catalysed by long-chain-fatty-acid---CoA ligase: fadD (LJN55_13080).
* Ubiquinone + NADH + H+ => Ubiquinol + NAD+. Ubiquinone + NADH + H+ + 4 H+ <=> Ubiquinol + NAD+ + 4 H+ (R11945, EC 7.1.1.2). Catalysed by NADH-quinone oxidoreductase subunit E: nuoE (LJN55_15940); NADH-quinone oxidoreductase subunit F: nuoF (LJN55_15935); NADH-quinone oxidoreductase subunit G: nuoG (LJN55_15930); NADH-quinone oxidoreductase subunit H: nuoH (LJN55_15925); NADH-quinone oxidoreductase subunit I: nuoI (LJN55_15920); NADH-quinone oxidoreductase subunit J: nuoJ (LJN55_15915); NADH-quinone oxidoreductase subunit K: nuoK (LJN55_15910); NADH-quinone oxidoreductase subunit L: nuoL (LJN55_15905); NADH-quinone oxidoreductase subunit M: nuoM (LJN55_15900); NADH-quinone oxidoreductase subunit N: nuoN (LJN55_15895); NADH-quinone oxidoreductase subunit C/D: nuoC (LJN55_15945).
* D-Ribose 5-phosphate <=> 5-Phospho-alpha-D-ribose 1-diphosphate. ATP + D-Ribose 5-phosphate <=> AMP + 5-Phospho-alpha-D-ribose 1-diphosphate (R01049, EC 2.7.6.1). Catalysed by ribose-phosphate pyrophosphokinase: prs (LJN55_01940), prs (LJN55_10035).
* 2-Oxoadipate <=> Glutaryl-CoA. 2-Oxoadipate + CoA + NAD+ <=> Glutaryl-CoA + CO2 + NADH + H+ (R01933, EC 1.2.1.-). Catalysed by dihydrolipoyl dehydrogenase: lpdA; 2-oxoglutarate dehydrogenase E2 component (dihydrolipoamide succinyltransferase): odhB.
* (3R)-3-Hydroxyoctadecanoyl-[acyl-carrier protein] <=> (2E)-Octadecenoyl-[acp]. (3R)-3-Hydroxyoctadecanoyl-[acyl-carrier protein] <=> (2E)-Octadecenoyl-[acp] + H2O (R07764, EC 2.3.1.-, 4.2.1.-). Catalysed by 3-hydroxyacyl-[acyl-carrier-protein] dehydratase: fabZ.
* Retinol <=> Retinal. Retinol + NAD+ <=> Retinal + NADH + H+ (R02124, EC 1.1.1.1). Catalysed by S-(hydroxymethyl)glutathione dehydrogenase / alcohol dehydrogenase: LJN55_15515; alcohol dehydrogenase, propanol-preferring: adhP (LJN55_11395).
* CoA <=> Acyl-carrier protein. CoA + Apo-[acyl-carrier protein] <=> Adenosine 3',5'-bisphosphate + Acyl-carrier protein (R01625, EC 2.7.8.7). Catalysed by holo-[acyl-carrier protein] synthase: acpS (LJN55_17455).
* Pantetheine 4'-phosphate <=> Dephospho-CoA. Dephospho-CoA + H2O <=> Pantetheine 4'-phosphate + AMP (R03036, EC 3.6.1.9). Catalysed by nucleoside triphosphate diphosphatase: mazG (LJN55_18240).
* (S)-3-Hydroxybutanoyl-CoA <=> (R)-3-Hydroxybutanoyl-CoA (R03276, EC 5.1.2.3). Catalysed by 3-hydroxyacyl-CoA dehydrogenase / enoyl-CoA hydratase / 3-hydroxybutyryl-CoA epimerase: fadJ; 3-hydroxyacyl-CoA dehydrogenase / enoyl-CoA hydratase / 3-hydroxybutyryl-CoA epimerase / enoyl-CoA isomerase: fadB.
* 3-Oxopropanoate <=> beta-Alanine. beta-Alanine + 2-Oxoglutarate <=> 3-Oxopropanoate + L-Glutamate (R00908, EC 2.6.1.19). Catalysed by 4-aminobutyrate aminotransferase / (S)-3-amino-2-methylpropionate transaminase / 5-aminovalerate transaminase: gabT.
* Propanoyl-CoA <=> Propanoyl phosphate. Propanoyl-CoA + Orthophosphate <=> Propanoyl phosphate + CoA (R00921, EC 2.3.1.8). Catalysed by phosphate acetyltransferase: pta.
* Propanoyl-CoA <=> 2-Methylacetoacetyl-CoA. Propanoyl-CoA + Acetyl-CoA <=> CoA + 2-Methylacetoacetyl-CoA (R00927, EC 2.3.1.16). Catalysed by acetyl-CoA acyltransferase: fadI, fadA.
* Fumarate <=> L-Aspartate. L-Aspartate <=> Fumarate + Ammonia (R00490, EC 4.3.1.1). Catalysed by aspartate ammonia-lyase: aspA (LJN55_20935).
* L-Glutamate <=> L-Glutamine. L-Glutamine + H2O <=> L-Glutamate + Ammonia (R00256, EC 3.5.1.2, 6.3.5.5). Catalysed by glutaminase: glsB (LJN55_11200); carbamoyl-phosphate synthase large subunit: carB; carbamoyl-phosphate synthase small subunit: carA.
* L-Glutamate <=> D-Glutamate (R00260, EC 5.1.1.3). Catalysed by glutamate racemase: murI (LJN55_22290).
* L-Glutamate <=> (S)-1-Pyrroline-5-carboxylate. (S)-1-Pyrroline-5-carboxylate + NAD+ + 2 H2O <=> L-Glutamate + NADH + H+ (R00707, EC 1.2.1.88). Catalysed by RHH-type transcriptional regulator, proline utilization regulon repressor / proline dehydrogenase / delta 1-pyrroline-5-carboxylate dehydrogenase: putA.
* 2-Oxoglutarate <=> L-Glutamate. L-Glutamate + NAD+ + H2O <=> 2-Oxoglutarate + Ammonia + NADH + H+ (R00243, EC 1.4.1.3). Catalysed by glutamate dehydrogenase (NAD(P)+): LJN55_12250.
* Glyoxylate <=> Glycolate. Glycolate + NADP+ <=> Glyoxylate + NADPH + H+ (R00465, EC 1.1.1.79). Catalysed by glyoxylate/hydroxypyruvate/2-ketogluconate reductase: ghrB; glyoxylate/hydroxypyruvate reductase: LJN55_09575, ghrA.
* (4R)-4-Hydroxy-2-oxoglutarate <=> L-erythro-4-Hydroxyglutamate. L-erythro-4-Hydroxyglutamate + 2-Oxoglutarate <=> (4R)-4-Hydroxy-2-oxoglutarate + L-Glutamate (R05052, EC 2.6.1.1). Catalysed by aspartate aminotransferase: LJN55_14945; aspartate aminotransferase: LJN55_07585.
* L-erythro-4-Hydroxyglutamate <=> L-1-Pyrroline-3-hydroxy-5-carboxylate. L-1-Pyrroline-3-hydroxy-5-carboxylate + NAD+ + 2 H2O <=> L-erythro-4-Hydroxyglutamate + NADH + H+ (R04444, EC 1.2.1.88). Catalysed by RHH-type transcriptional regulator, proline utilization regulon repressor / proline dehydrogenase / delta 1-pyrroline-5-carboxylate dehydrogenase: putA.
* L-erythro-4-Hydroxyglutamate <=> L-1-Pyrroline-3-hydroxy-5-carboxylate. L-1-Pyrroline-3-hydroxy-5-carboxylate + NADP+ + 2 H2O <=> L-erythro-4-Hydroxyglutamate + NADPH + H+ (R04445, EC 1.2.1.88). Catalysed by RHH-type transcriptional regulator, proline utilization regulon repressor / proline dehydrogenase / delta 1-pyrroline-5-carboxylate dehydrogenase: putA.
* L-erythro-4-Hydroxyglutamate <=> L-4-Hydroxyglutamate semialdehyde. L-erythro-4-Hydroxyglutamate + NADH + H+ <=> L-4-Hydroxyglutamate semialdehyde + NAD+ + H2O (R05051, EC 1.2.1.88). Catalysed by RHH-type transcriptional regulator, proline utilization regulon repressor / proline dehydrogenase / delta 1-pyrroline-5-carboxylate dehydrogenase: putA.
* Glycolaldehyde <=> Glycolate. Glycolaldehyde + NAD+ + H2O <=> Glycolate + NADH + H+ (R01333, EC 1.2.1.21). Catalysed by lactaldehyde dehydrogenase / glycolaldehyde dehydrogenase: aldA (LJN55_12340).
* Pyridoxine <=> Pyridoxine phosphate. ATP + Pyridoxine <=> ADP + Pyridoxine phosphate (R01909, EC 2.7.1.35). Catalysed by pyridoxine kinase: pdxY (LJN55_10670).
* Glycine <=> L-2-Amino-3-oxobutanoic acid. Acetyl-CoA + Glycine <=> CoA + L-2-Amino-3-oxobutanoic acid (R00371, EC 2.3.1.29). Catalysed by glycine C-acetyltransferase: LJN55_22815.
* Glycine <=> L-Threonine. L-Threonine <=> Glycine + Acetaldehyde (R00751, EC 4.1.2.48). Catalysed by threonine aldolase: ltaE (LJN55_07360).
* L-Threonine <=> L-2-Amino-3-oxobutanoic acid. L-Threonine + NAD+ <=> L-2-Amino-3-oxobutanoic acid + NADH + H+ (R01465, EC 1.1.1.103). Catalysed by threonine 3-dehydrogenase: tdh (LJN55_22810).
* Ammonia <=> Hydroxylamine. Ammonia + NAD+ + H2O <=> Hydroxylamine + NADH + H+ (R00143, EC 1.7.99.1). Catalysed by hydroxylamine reductase: hcp (LJN55_07375).
* alpha-Aminopropiononitrile <=> Alanine. alpha-Aminopropiononitrile + 2 H2O <=> Alanine + Ammonia (R03542, EC 3.5.5.1). Catalysed by nitrilase: LJN55_20480.

The pathway described above: Metabolic pathways - Erwinia rhapontici
KEGG pathway erp01100
